# Nucleotide metabolism - Tribolium castaneum (red flour beetle)
KEGG pathway tca01232
Organism: Tribolium castaneum (red flour beetle) (Eukaryotes > Animals > Insects > Coleoptera)
The steps and any description are KEGG's general ones. This genome's genes are matched to them by orthology.
Class: Pathway map

Deoxyribonucleotide biosynthesis, ADP/GDP/CDP/UDP => dATP/dGTP/dCTP/dUTP (module M00053, complete in this genome)
1) ADP => dADP. dADP + Thioredoxin disulfide + H2O <=> Thioredoxin + ADP (R02017, EC 1.17.4.1). Catalysed by ribonucleoside-diphosphate reductase subunit M1: 657098, 657179; ribonucleoside-diphosphate reductase subunit M2: RnrS (657724).
2) dADP <=> dATP. ATP + dADP <=> ADP + dATP (R01137, EC 2.7.4.6). Catalysed by nucleoside-diphosphate kinase: awd (655847), 661386, nmdyn-D7 (663182); adenylate/nucleoside-diphosphate kinase: 103314351.
3) New starting compound: GDP => dGDP. dGDP + Thioredoxin disulfide + H2O <=> GDP + Thioredoxin (R02019, EC 1.17.4.1). Catalysed by ribonucleoside-diphosphate reductase subunit M1: 657098, 657179; ribonucleoside-diphosphate reductase subunit M2: RnrS.
4) dGDP <=> dGTP. ATP + dGDP <=> ADP + dGTP (R01857, EC 2.7.4.6). Catalysed by nucleoside-diphosphate kinase: awd, 661386, nmdyn-D7; adenylate/nucleoside-diphosphate kinase: 103314351.
5) New starting compound: CDP => dCDP. dCDP + Thioredoxin disulfide + H2O <=> Thioredoxin + CDP (R02024, EC 1.17.4.1). Catalysed by ribonucleoside-diphosphate reductase subunit M1: 657098, 657179; ribonucleoside-diphosphate reductase subunit M2: RnrS.
6) dCDP <=> dCTP. ATP + dCDP <=> ADP + dCTP (R02326, EC 2.7.4.6). Catalysed by nucleoside-diphosphate kinase: awd, 661386, nmdyn-D7; adenylate/nucleoside-diphosphate kinase: 103314351.
7) New starting compound: UDP <=> dUDP. dUDP + Thioredoxin disulfide + H2O <=> Thioredoxin + UDP (R02018, EC 1.17.4.1). Catalysed by ribonucleoside-diphosphate reductase subunit M1: 657098, 657179; ribonucleoside-diphosphate reductase subunit M2: RnrS.
8) dUDP <=> dUTP. ATP + dUDP <=> ADP + dUTP (R02331, EC 2.7.4.6). Catalysed by nucleoside-diphosphate kinase: awd, 661386, nmdyn-D7; adenylate/nucleoside-diphosphate kinase: 103314351.

Adenine ribonucleotide degradation, AMP => Urate (module M00958, complete in this genome)
1) AMP => IMP. AMP + H2O <=> IMP + Ammonia (R00181, EC 3.5.4.6). Catalysed by AMP deaminase: AMPdeam (662645).
2) IMP => Inosine. IMP + H2O <=> Inosine + Orthophosphate (R01126, EC 3.1.3.5). Catalysed by 5'-nucleotidase: Nt5b (655977), 662853; 5'-nucleotidase: 663694.
3) From the substrate of step 1: AMP => Adenosine. AMP + H2O <=> Adenosine + Orthophosphate (R00183, EC 3.1.3.5). Catalysed by 5'-nucleotidase: Nt5b, 662853; 5'-nucleotidase: 663694.
4) Adenosine => Inosine. Adenosine + H2O <=> Inosine + Ammonia (R01560, EC 3.5.4.4). Catalysed by adenosine deaminase CECR1: 103312225, 662761.
5) Inosine <=> Hypoxanthine. Inosine + Orthophosphate <=> Hypoxanthine + alpha-D-Ribose 1-phosphate (R01863, EC 2.4.2.1). Catalysed by purine-nucleoside phosphorylase: 655432, 659463.
6) Hypoxanthine => Xanthine. Hypoxanthine + NAD+ + H2O <=> Xanthine + NADH + H+ (R01768, EC 1.17.1.4). Catalysed by xanthine dehydrogenase/oxidase: 655982, 656059, ry (656621), 656938. Alternatively: Hypoxanthine + Oxygen + H2O <=> Xanthine + Hydrogen peroxide (R01769, EC 1.17.3.2). Catalysed by xanthine dehydrogenase/oxidase: 655982, 656059, ry, 656938.
7) Xanthine => Urate. Xanthine + NAD+ + H2O <=> Urate + NADH + H+ (R02103, EC 1.17.1.4). Catalysed by xanthine dehydrogenase/oxidase: 655982, 656059, ry, 656938. Alternatively: Xanthine + H2O + Oxygen <=> Urate + Hydrogen peroxide (R02107, EC 1.17.3.2). Catalysed by xanthine dehydrogenase/oxidase: 655982, 656059, ry, 656938.

Pyrimidine deoxyribonucleotide biosynthesis, UDP => dTTP (module M00938, complete in this genome)
1) UDP <=> dUDP. Reaction R02018 (657098, 657179, RnrS), as in step 7 of module M00053.
2) dUDP <=> dUTP. Reaction R02331 (awd, 661386, nmdyn-D7, 103314351), as in step 8 of module M00053.
3) dUTP => dUMP. dUTP + H2O <=> dUMP + Diphosphate (R02100, EC 3.6.1.23). Catalysed by dUTP diphosphatase: dUTPase (662517).
4) dUMP => dTMP. dUMP + 5,10-Methylenetetrahydrofolate <=> Dihydrofolate + dTMP (R02101, EC 2.1.1.45). Catalysed by thymidylate synthase: 659164.
5) dTMP => dTDP. ATP + dTMP <=> ADP + dTDP (R02094, EC 2.7.4.9). Catalysed by dTMP kinase: 103313932.
6) dTDP <=> dTTP. ATP + dTDP <=> ADP + dTTP (R02093, EC 2.7.4.6). Catalysed by nucleoside-diphosphate kinase: awd, 661386, nmdyn-D7; adenylate/nucleoside-diphosphate kinase: 103314351.

Adenine ribonucleotide biosynthesis, IMP => ADP,ATP (module M00049, complete in this genome)
1) IMP => N6-(1,2-Dicarboxyethyl)-AMP. GTP + IMP + L-Aspartate <=> GDP + Orthophosphate + N6-(1,2-Dicarboxyethyl)-AMP (R01135, EC 6.3.4.4). Catalysed by adenylosuccinate synthase: Adss (655403).
2) N6-(1,2-Dicarboxyethyl)-AMP => AMP. N6-(1,2-Dicarboxyethyl)-AMP <=> Fumarate + AMP (R01083, EC 4.3.2.2). Catalysed by adenylosuccinate lyase: Adsl (658298).
3) AMP <=> ADP. ATP + AMP <=> 2 ADP (R00127, EC 2.7.4.3). Catalysed by adenylate kinase: Ak2 (660807), 662933, 663032, 663604; adenylate kinase: Ak6 (103312254); adenylate/nucleoside-diphosphate kinase: 103314351. Alternatively: Nucleoside triphosphate + AMP <=> NDP + ADP (R00333, EC 2.7.4.10). Catalysed by nucleoside-triphosphate--adenylate kinase: Ak3 (659658).
4) ADP <=> ATP. ATP + NDP <=> ADP + Nucleoside triphosphate (R00331, EC 2.7.4.6). Catalysed by nucleoside-diphosphate kinase: awd, 661386, nmdyn-D7; adenylate/nucleoside-diphosphate kinase: 103314351.

Guanine ribonucleotide biosynthesis, IMP => GDP,GTP (module M00050, complete in this genome)
1) IMP => Xanthosine 5'-phosphate. IMP + NAD+ + H2O <=> Xanthosine 5'-phosphate + NADH + H+ (R01130, EC 1.1.1.205). Catalysed by IMP dehydrogenase: ras (655025).
2) Xanthosine 5'-phosphate => GMP. ATP + Xanthosine 5'-phosphate + Ammonia <=> AMP + Diphosphate + GMP (R01230, EC 6.3.5.2). Catalysed by GMP synthase (glutamine-hydrolysing): bur (658636). Alternatively: ATP + Xanthosine 5'-phosphate + L-Glutamine + H2O <=> AMP + Diphosphate + GMP + L-Glutamate (R01231, EC 6.3.5.2). Catalysed by GMP synthase (glutamine-hydrolysing): bur.
3) GMP <=> GDP. ATP + GMP <=> ADP + GDP (R00332, EC 2.7.4.8). Catalysed by guanylate kinase: 659919.
4) GDP <=> GTP. ATP + GDP <=> ADP + GTP (R00330, EC 2.7.4.6). Catalysed by nucleoside-diphosphate kinase: awd, 661386, nmdyn-D7; adenylate/nucleoside-diphosphate kinase: 103314351.

Pyrimidine ribonucleotide biosynthesis, UMP => UDP/UTP,CDP/CTP (module M00052, complete in this genome)
1) UMP <=> UDP. ATP + UMP <=> ADP + UDP (R00158, EC 2.7.4.14). Catalysed by UMP-CMP kinase: Dak1 (654848), 662451; UMP-CMP kinase 2, mitochondrial: 103312415.
2) UDP <=> UTP. ATP + UDP <=> ADP + UTP (R00156, EC 2.7.4.6). Catalysed by nucleoside-diphosphate kinase: awd, 661386, nmdyn-D7; adenylate/nucleoside-diphosphate kinase: 103314351.
3) UTP => CTP. ATP + UTP + Ammonia <=> ADP + Orthophosphate + CTP (R00571, EC 6.3.4.2). Catalysed by CTP synthase: Ctps (656841). Alternatively: ATP + UTP + L-Glutamine + H2O <=> ADP + Orthophosphate + CTP + L-Glutamate (R00573, EC 6.3.4.2). Catalysed by CTP synthase: Ctps.
4) CTP <=> CDP. ATP + CDP <=> ADP + CTP (R00570, EC 2.7.4.6). Catalysed by nucleoside-diphosphate kinase: awd, 661386, nmdyn-D7; adenylate/nucleoside-diphosphate kinase: 103314351.

Guanine ribonucleotide degradation, GMP => Urate (module M00959, complete in this genome)
1) GMP => Guanosine. GMP + H2O <=> Guanosine + Orthophosphate (R01227, EC 3.1.3.5). Catalysed by 5'-nucleotidase: Nt5b, 662853; 5'-nucleotidase: 663694.
2) Guanosine <=> Guanine. Guanosine + Orthophosphate <=> Guanine + alpha-D-Ribose 1-phosphate (R02147, EC 2.4.2.1). Catalysed by purine-nucleoside phosphorylase: 655432, 659463.
3) Guanine => Xanthine. Guanine + H2O <=> Xanthine + Ammonia (R01676, EC 3.5.4.3). Catalysed by guanine deaminase: DhpD (661687).
4) Xanthine => Urate. Reaction R02103 (655982, 656059, ry, 656938), as in step 7 of module M00958. Alternatively: Reaction R02107 (655982, 656059, ry, 656938), as in step 7 of module M00958.

Further reactions
- Adenine <=> AMP. AMP + Diphosphate <=> Adenine + 5-Phospho-alpha-D-ribose 1-diphosphate (R00190, EC 2.4.2.7). Catalysed by adenine phosphoribosyltransferase: Aprt (656695).
- GDP => GMP. GDP + H2O <=> GMP + Orthophosphate (R00328, EC 3.6.1.6). Catalysed by ectonucleoside triphosphate diphosphohydrolase 5/6: NTPase (658576); soluble calcium-activated nucleotidase 1: 662718.
- GMP => IMP. IMP + Ammonia + NADP+ <=> GMP + NADPH + H+ (R01134, EC 1.7.1.7). Catalysed by GMP reductase: 103313490.
- Deoxyguanosine => dGMP. ATP + Deoxyguanosine <=> ADP + dGMP (R01967, EC 2.7.1.145). Catalysed by deoxynucleoside kinase: 659303, 659935, 660567.
- dGMP => Deoxyguanosine. dGMP + H2O <=> Deoxyguanosine + Orthophosphate (R01968, EC 3.1.3.5, 3.1.3.89). Catalysed by 5'-nucleotidase: Nt5b, 662853; 5'-deoxynucleotidase: 100141815; 5'-nucleotidase: 663694.
- Deoxyguanosine <=> Guanine. Deoxyguanosine + Orthophosphate <=> Guanine + 2-Deoxy-D-ribose 1-phosphate (R01969, EC 2.4.2.1). Catalysed by purine-nucleoside phosphorylase: 655432, 659463.
- dGMP <=> dGDP. ATP + dGMP <=> ADP + dGDP (R02090, EC 2.7.4.8). Catalysed by guanylate kinase: 659919.
- UMP => Uridine. UMP + H2O <=> Uridine + Orthophosphate (R00963, EC 3.1.3.5). Catalysed by 5'-nucleotidase: Nt5b, 662853; 5'-nucleotidase: 663694.
- Uridine => UMP. ATP + Uridine <=> ADP + UMP (R00964, EC 2.7.1.48). Catalysed by uridine kinase: Uck (657786), l(2)k01209 (658390).
- Uridine => UMP. GTP + Uridine <=> GDP + UMP (R00968, EC 2.7.1.48). Catalysed by uridine kinase: Uck, l(2)k01209.
- Uridine <=> Uracil. Uridine + Orthophosphate <=> Uracil + alpha-D-Ribose 1-phosphate (R01876, EC 2.4.2.3). Catalysed by uridine phosphorylase: 656733, 656823.
- CMP => Cytidine. CMP + H2O <=> Cytidine + Orthophosphate (R00511, EC 3.1.3.5, 3.1.3.91). Catalysed by 5'-nucleotidase: Nt5b, 662853; 5'-nucleotidase: 663694; 7-methylguanosine nucleotidase: cN-IIIB (663994).
- Cytidine => CMP. ATP + Cytidine <=> ADP + CMP (R00513, EC 2.7.1.48). Catalysed by uridine kinase: Uck, l(2)k01209.
- CMP <=> CDP. ATP + CMP <=> ADP + CDP (R00512, EC 2.7.4.14). Catalysed by UMP-CMP kinase: Dak1, 662451; UMP-CMP kinase 2, mitochondrial: 103312415.
- Cytidine => CMP. GTP + Cytidine <=> GDP + CMP (R00517, EC 2.7.1.48). Catalysed by uridine kinase: Uck, l(2)k01209.
- Cytidine => Uridine. Cytidine + H2O <=> Uridine + Ammonia (R01878, EC 3.5.4.5). Catalysed by cytidine deaminase: 660436.
- dCMP => dUMP. dCMP + H2O <=> dUMP + Ammonia (R01663, EC 3.5.4.12). Catalysed by dCMP deaminase: 103312858, 662313.
- dUMP => dUDP. ATP + dUMP <=> ADP + dUDP (R02098, EC 2.7.4.9). Catalysed by dTMP kinase: 103313932.
- dUMP => Deoxyuridine. dUMP + H2O <=> Deoxyuridine + Orthophosphate (R02102, EC 3.1.3.5, 3.1.3.89). Catalysed by 5'-nucleotidase: Nt5b, 662853; 5'-deoxynucleotidase: 100141815; 5'-nucleotidase: 663694.
- Deoxyuridine => dUMP. ATP + Deoxyuridine <=> ADP + dUMP (R02099, EC 2.7.1.145). Catalysed by deoxynucleoside kinase: 659303, 659935, 660567.
- dCMP => Deoxycytidine. dCMP + H2O <=> Deoxycytidine + Orthophosphate (R01664, EC 3.1.3.5, 3.1.3.89). Catalysed by 5'-nucleotidase: Nt5b, 662853; 5'-deoxynucleotidase: 100141815; 5'-nucleotidase: 663694.
- Deoxycytidine => dCMP. ATP + Deoxycytidine <=> ADP + dCMP (R01666, EC 2.7.1.145). Catalysed by deoxynucleoside kinase: 659303, 659935, 660567.
- dCMP <=> dCDP. ATP + dCMP <=> ADP + dCDP (R01665, EC 2.7.4.14). Catalysed by UMP-CMP kinase: Dak1, 662451; UMP-CMP kinase 2, mitochondrial: 103312415.
- Deoxycytidine => Deoxyuridine. Deoxycytidine + H2O <=> Deoxyuridine + Ammonia (R02485, EC 3.5.4.5). Catalysed by cytidine deaminase: 660436.
- dTMP => Thymidine. dTMP + H2O <=> Thymidine + Orthophosphate (R01569, EC 3.1.3.5, 3.1.3.89). Catalysed by 5'-nucleotidase: Nt5b, 662853; 5'-deoxynucleotidase: 100141815; 5'-nucleotidase: 663694.
- Thymidine => dTMP. ATP + Thymidine <=> ADP + dTMP (R01567, EC 2.7.1.145). Catalysed by deoxynucleoside kinase: 659303, 659935, 660567.
- Adenosine <=> AMP. ATP + Adenosine <=> ADP + AMP (R00185, EC 2.7.1.20). Catalysed by adenosine kinase: 100141640, 657611, Adk2 (659475).
- Adenosine <=> Adenine. Adenosine + Orthophosphate <=> Adenine + alpha-D-Ribose 1-phosphate (R01561, EC 2.4.2.1). Catalysed by purine-nucleoside phosphorylase: 655432, 659463.
- Xanthosine 5'-phosphate => Xanthosine. Xanthosine 5'-phosphate + H2O <=> Xanthosine + Orthophosphate (R02719, EC 3.1.3.5). Catalysed by 5'-nucleotidase: Nt5b, 662853; 5'-nucleotidase: 663694.
- Xanthosine <=> Xanthine. Xanthosine + Orthophosphate <=> Xanthine + alpha-D-Ribose 1-phosphate (R02297, EC 2.4.2.1). Catalysed by purine-nucleoside phosphorylase: 655432, 659463.
- ATP => ADP. ATP + H2O <=> ADP + Orthophosphate (R00086, EC 3.6.1.15). Catalysed by nucleoside-triphosphatase: 103315262.
- XTP => Xanthosine 5'-phosphate. XTP + H2O <=> Xanthosine 5'-phosphate + Diphosphate (R02720, EC 3.6.1.66). Catalysed by XTP/dITP diphosphohydrolase: 663041.
- dIDP <=> dITP. ATP + dIDP <=> ADP + dITP (R03530, EC 2.7.4.6). Catalysed by nucleoside-diphosphate kinase: awd, 661386, nmdyn-D7; adenylate/nucleoside-diphosphate kinase: 103314351.
- dITP => 2'-Deoxyinosine 5'-phosphate. dITP + H2O <=> 2'-Deoxyinosine 5'-phosphate + Diphosphate (R03531, EC 3.6.1.66). Catalysed by XTP/dITP diphosphohydrolase: 663041.
- 2'-Deoxyinosine 5'-phosphate => Deoxyinosine. 2'-Deoxyinosine 5'-phosphate + H2O <=> Deoxyinosine + Orthophosphate (R12958, EC 3.1.3.5, 3.1.3.89). Catalysed by 5'-nucleotidase: Nt5b, 662853; 5'-deoxynucleotidase: 100141815; 5'-nucleotidase: 663694.
- Deoxyinosine <=> Hypoxanthine. Deoxyinosine + Orthophosphate <=> Hypoxanthine + 2-Deoxy-D-ribose 1-phosphate (R02748, EC 2.4.2.1). Catalysed by purine-nucleoside phosphorylase: 655432, 659463.
- IDP <=> ITP. ATP + IDP <=> ADP + ITP (R00722, EC 2.7.4.6). Catalysed by nucleoside-diphosphate kinase: awd, 661386, nmdyn-D7; adenylate/nucleoside-diphosphate kinase: 103314351.
- IDP => IMP. IDP + H2O <=> IMP + Orthophosphate (R00961, EC 3.6.1.6). Catalysed by ectonucleoside triphosphate diphosphohydrolase 5/6: NTPase; soluble calcium-activated nucleotidase 1: 662718.
- dAMP <=> dADP. ATP + dAMP <=> ADP + dADP (R01547, EC 2.7.4.3). Catalysed by adenylate kinase: Ak2, 662933, 663032, 663604; adenylate kinase: Ak6; adenylate/nucleoside-diphosphate kinase: 103314351.
- dAMP => Deoxyadenosine. dAMP + H2O <=> Deoxyadenosine + Orthophosphate (R02088, EC 3.1.3.5, 3.1.3.89). Catalysed by 5'-nucleotidase: Nt5b, 662853; 5'-deoxynucleotidase: 100141815; 5'-nucleotidase: 663694.
- Deoxyadenosine => dAMP. ATP + Deoxyadenosine <=> ADP + dAMP (R02089, EC 2.7.1.145). Catalysed by deoxynucleoside kinase: 659303, 659935, 660567.
- Deoxyadenosine => Deoxyinosine. Deoxyadenosine + H2O <=> Deoxyinosine + Ammonia (R02556, EC 3.5.4.4). Catalysed by adenosine deaminase CECR1: 103312225, 662761.
- Deoxyadenosine <=> Adenine. Deoxyadenosine + Orthophosphate <=> Adenine + 2-Deoxy-D-ribose 1-phosphate (R02557, EC 2.4.2.1). Catalysed by purine-nucleoside phosphorylase: 655432, 659463.

Modules complete in this genome
- Adenine ribonucleotide biosynthesis, IMP => ADP,ATP (M00049)
- Guanine ribonucleotide biosynthesis, IMP => GDP,GTP (M00050)
- Pyrimidine ribonucleotide biosynthesis, UMP => UDP/UTP,CDP/CTP (M00052)
- Deoxyribonucleotide biosynthesis, ADP/GDP/CDP/UDP => dATP/dGTP/dCTP/dUTP (M00053)
- Pyrimidine deoxyribonucleotide biosynthesis, UDP => dTTP (M00938)
- Guanine ribonucleotide degradation, GMP => Urate (M00959)
- Adenine ribonucleotide degradation, AMP => Urate (M00958)
